One subsystem of AGORA2 Ruminococcaceae nov ERR1022311, a genome-scale metabolic model of Ruminococcaceae nov ERR1022311, version 2.01: 9 reactions and 10 genes.

reaction | equation | compartment | EC | gene rule | PMID
3-deoxy-D-arabino-heptulosonate 7-phosphate synthetase | D-Erythrose 4-phosphate + H2O + Phosphoenolpyruvate → 2-Dehydro-3-deoxy-D-arabino-heptonate 7-phosphate + phosphate | cytosol | 4.1.2.15 | unknown genes and (ERR1022311.contigs.RAST.CDS.1322 or ERR1022311.contigs.RAST.CDS.2509) | -
3-dehydroquinate synthase | 2-Dehydro-3-deoxy-D-arabino-heptonate 7-phosphate → 3-Dehydroquinate + phosphate | cytosol | 4.2.3.4 | ERR1022311.contigs.RAST.CDS.2588 | -
3-dehydroquinate dehydratase, irreversible | 3-Dehydroquinate → 3-Dehydroshikimate + H2O | cytosol | 4.2.1.10 | ERR1022311.contigs.RAST.CDS.1601 | -
shikimate dehydrogenase | 3-Dehydroshikimate + H+ + NADPH ⇌ NADP+ + Shikimate | cytosol | 1.1.1.25 | ERR1022311.contigs.RAST.CDS.2189 | -
shikimate kinase | ATP + Shikimate → ADP + H+ + Shikimate 5-phosphate | cytosol | 2.7.1.71 | ERR1022311.contigs.RAST.CDS.2188 | -
3-phosphoshikimate 1-carboxyvinyltransferase | Phosphoenolpyruvate + Shikimate 5-phosphate ⇌ 5-O-(1-Carboxyvinyl)-3-phosphoshikimate + phosphate | cytosol | 2.5.1.19 | ERR1022311.contigs.RAST.CDS.2603 | -
chorismate synthase | 5-O-(1-Carboxyvinyl)-3-phosphoshikimate → chorismate + phosphate | cytosol | 4.2.3.5 | ERR1022311.contigs.RAST.CDS.887 | -
chorismate mutase | chorismate → Prephenate | cytosol | 5.4.99.5 | ERR1022311.contigs.RAST.CDS.602 | -
prephenate dehydratase | H+ + Prephenate → CO2 + H2O + keto-phenylpyruvate | cytosol | 4.2.1.51 | ERR1022311.contigs.RAST.CDS.1321 | -

Genes: ERR1022311.contigs.RAST.CDS.602, ERR1022311.contigs.RAST.CDS.887, ERR1022311.contigs.RAST.CDS.1322, ERR1022311.contigs.RAST.CDS.2509, ERR1022311.contigs.RAST.CDS.2588, ERR1022311.contigs.RAST.CDS.1601, ERR1022311.contigs.RAST.CDS.1321, ERR1022311.contigs.RAST.CDS.2603, ERR1022311.contigs.RAST.CDS.2189, ERR1022311.contigs.RAST.CDS.2188

Subsystem: Phenylalanine metabolism